Transport, periplasmatic in Escherichia coli 4 0522 (part 1 of 6)
Subsystem of AGORA2 Escherichia coli 4 0522, a genome-scale metabolic model of Escherichia coli 4 0522, version 2.01. It holds 1147 reactions.

1. 1,5-Diaminopentane diffusion extracellular to periplasm (15DAPtex)
   1,5-Diaminopentane [extracellular space] <=> 1,5-Diaminopentane [periplasm]

2. 1,5-Diaminopentane (cadaverine) export, periplasmatic (15DAPtpp)
   1,5-Diaminopentane [cytosol] => 1,5-Diaminopentane [periplasm]

3. 1-hydroxy S-ibuprofen-glucuronide diffusion extracellular to periplasm (1HIBUPGLU_Stex)
   1-hydroxy S-ibuprofen-glucuronide [extracellular space] <=> 1-hydroxy S-ibuprofen-glucuronide [periplasm]

4. Glucuronate transport in via proton symport (in),1-hydroxy S-ibuprofen-glucuronide, periplasmatic (1HIBUPGLU_St2pp)
   1-hydroxy S-ibuprofen-glucuronide [periplasm] + proton [periplasm] => 1-hydroxy S-ibuprofen-glucuronide [cytosol] + proton [cytosol]

5. beta-glucuronidase reaction product export,1-hydroxy S-ibuprofen, periplasmatic (1HIBUP_Stepp)
   1-hydroxy S-ibuprofen [cytosol] => 1-hydroxy S-ibuprofen [periplasm]

6. 1-hydroxy S-ibuprofen diffusion extracellular to periplasm (1HIBUP_Stex)
   1-hydroxy S-ibuprofen [extracellular space] <=> 1-hydroxy S-ibuprofen [periplasm]

7. 1-OH-midazolam-glucuronide diffusion extracellular to periplasm (1HMDGLUCtex)
   1-OH-midazolam-glucuronide [extracellular space] <=> 1-OH-midazolam-glucuronide [periplasm]

8. Glucuronate transport in via proton symport 1-OH-midazolam-glucuronide, periplasmatic (1HMDGLUCt2pp)
   1-OH-midazolam-glucuronide [periplasm] + proton [periplasm] => 1-OH-midazolam-glucuronide [cytosol] + proton [cytosol]

9. beta-glucuronidase reaction product export 1-OH-midazolam, periplasmatic (1OHMDZtepp)
   1-OH-midazolam [cytosol] => 1-OH-midazolam [periplasm]

10. 1-OH-midazolam diffusion extracellular to periplasm (1OHMDZtex)
   1-OH-midazolam [extracellular space] <=> 1-OH-midazolam [periplasm]

11. 2-Dehydro-3-deoxy-D-gluconate diffusion extracellular to periplasm (2DDGLCNtex)
   2-Dehydro-3-deoxy-D-gluconate [extracellular space] <=> 2-Dehydro-3-deoxy-D-gluconate [periplasm]

12. 2-dehydro-3-deoxy-D-gluconate transport via proton symport, reversible, periplasmatic (DDGLCNt2rpp)
   2-Dehydro-3-deoxy-D-gluconate [periplasm] + proton [periplasm] <=> 2-Dehydro-3-deoxy-D-gluconate [cytosol] + proton [cytosol]

13. 2-Demethylmenaquinone 8 diffusion extracellular to periplasm (2DMMQ8tex)
   2-Demethylmenaquinone 8 [extracellular space] <=> 2-Demethylmenaquinone 8 [periplasm]

14. 2-Demethylmenaquinone 8 uptake via ABC transporter, periplasmatic (2DMMQ8abcpp)
   2-Demethylmenaquinone 8 [periplasm] + ATP [cytosol] + Water [cytosol] => 2-Demethylmenaquinone 8 [cytosol] + ADP [cytosol] + proton [cytosol] + hydrogenphosphate [cytosol]

15. 2-hydroxy-atorvastatin-acyl-glucuronide diffusion extracellular to periplasm (2HATVACIDGLUCtex)
   2-hydroxy-atorvastatin-acyl-glucuronide [extracellular space] <=> 2-hydroxy-atorvastatin-acyl-glucuronide [periplasm]

16. Glucuronate transport in via proton symport 2-hydroxy-atorvastatin-acyl-glucuronide, periplasmatic (2HATVACIDGLUCt2pp)
   2-hydroxy-atorvastatin-acyl-glucuronide [periplasm] + proton [periplasm] => 2-hydroxy-atorvastatin-acyl-glucuronide [cytosol] + proton [cytosol]

17. beta-glucuronidase reaction product export 2-hydroxy-atorvastatin-acid / ortho-hydroxy-atorvastatin acid, periplasmatic (2HATVACIDtepp)
   2-hydroxy-atorvastatin-acid / ortho-hydroxy-atorvastatin acid [cytosol] => 2-hydroxy-atorvastatin-acid / ortho-hydroxy-atorvastatin acid [periplasm]

18. 2-hydroxy-atorvastatin-acid / ortho-hydroxy-atorvastatin acid diffusion extracellular to periplasm (2HATVACIDtex)
   2-hydroxy-atorvastatin-acid / ortho-hydroxy-atorvastatin acid [extracellular space] <=> 2-hydroxy-atorvastatin-acid / ortho-hydroxy-atorvastatin acid [periplasm]

19. 2-hydroxy-atorvastatin-lactone-glucuronide diffusion extracellular to periplasm (2HATVLACGLUCtex)
   2-hydroxy-atorvastatin-lactone-glucuronide [extracellular space] <=> 2-hydroxy-atorvastatin-lactone-glucuronide [periplasm]

20. Glucuronate transport in via proton symport 2-hydroxy-atorvastatin-lactone-glucuronide, periplasmatic (2HATVLACGLUCt2pp)
   2-hydroxy-atorvastatin-lactone-glucuronide [periplasm] + proton [periplasm] => 2-hydroxy-atorvastatin-lactone-glucuronide [cytosol] + proton [cytosol]

21. beta-glucuronidase reaction product export 2-hydroxy-atorvastatin-lactone / ortho-hydroxy-atorvastatin lactone, periplasmatic (2HATVLACtepp)
   2-hydroxy-atorvastatin-lactone / ortho-hydroxy-atorvastatin lactone [cytosol] => 2-hydroxy-atorvastatin-lactone / ortho-hydroxy-atorvastatin lactone [periplasm]

22. 2-hydroxy-atorvastatin-lactone / ortho-hydroxy-atorvastatin lactone diffusion extracellular to periplasm (2HATVLACtex)
   2-hydroxy-atorvastatin-lactone / ortho-hydroxy-atorvastatin lactone [extracellular space] <=> 2-hydroxy-atorvastatin-lactone / ortho-hydroxy-atorvastatin lactone [periplasm]

23. 2-hydroxy S-ibuprofen-glucuronide diffusion extracellular to periplasm (2HIBUPGLU_Stex)
   2-hydroxy S-ibuprofen-glucuronide [extracellular space] <=> 2-hydroxy S-ibuprofen-glucuronide [periplasm]

24. Glucuronate transport in via proton symport (in),2-hydroxy S-ibuprofen-glucuronide, periplasmatic (2HIBUPGLU_St2pp)
   2-hydroxy S-ibuprofen-glucuronide [periplasm] + proton [periplasm] => 2-hydroxy S-ibuprofen-glucuronide [cytosol] + proton [cytosol]

25. beta-glucuronidase reaction product export,2-hydroxy-S-ibuprofen, periplasmatic (2HIBUP_Stepp)
   2-hydroxy-S-ibuprofen [cytosol] => 2-hydroxy-S-ibuprofen [periplasm]

26. 2-hydroxy-S-ibuprofen diffusion extracellular to periplasm (2HIBUP_Stex)
   2-hydroxy-S-ibuprofen [extracellular space] <=> 2-hydroxy-S-ibuprofen [periplasm]

27. 2-Oxobutanoate diffusion extracellular to periplasm (2OBUTtex)
   2-Oxobutanoate [extracellular space] <=> 2-Oxobutanoate [periplasm]

28. 2-Oxobutanoate transport via proton symport, reversible, periplasmatic (2OBUTt2rpp)
   2-Oxobutanoate [periplasm] + proton [periplasm] <=> 2-Oxobutanoate [cytosol] + proton [cytosol]

29. 2-Hydroxy Carbamazepine Glucuronide diffusion extracellular to periplasm (2OH_CBZ_GLCtex)
   2-Hydroxy Carbamazepine Glucuronide [extracellular space] <=> 2-Hydroxy Carbamazepine Glucuronide [periplasm]

30. Glucuronate transport in via proton symport 2-Hydroxy Carbamazepine Glucuronide, periplasmatic (2OH_CBZ_GLCt2pp)
   2-Hydroxy Carbamazepine Glucuronide [periplasm] + proton [periplasm] => 2-Hydroxy Carbamazepine Glucuronide [cytosol] + proton [cytosol]

31. beta-glucuronidase reaction product export 2-Hydroxycarbamazepine, periplasmatic (2OH_CBZtepp)
   2-Hydroxycarbamazepine [cytosol] => 2-Hydroxycarbamazepine [periplasm]

32. 2-Hydroxycarbamazepine diffusion extracellular to periplasm (2OH_CBZtex)
   2-Hydroxycarbamazepine [extracellular space] <=> 2-Hydroxycarbamazepine [periplasm]

33. 2-Hydroxymetronidazole Glucuronide diffusion extracellular to periplasm (2OH_MTZ_GLCtex)
   2-Hydroxymetronidazole Glucuronide [extracellular space] <=> 2-Hydroxymetronidazole Glucuronide [periplasm]

34. Glucuronate transport in via proton symport 2-Hydroxymetronidazole Glucuronide, periplasmatic (2OH_MTZ_GLCt2pp)
   2-Hydroxymetronidazole Glucuronide [periplasm] + proton [periplasm] => 2-Hydroxymetronidazole Glucuronide [cytosol] + proton [cytosol]

35. beta-glucuronidase reaction product export 2-Hydroxymetronidazole, periplasmatic (2OH_MTZtepp)
   2-Hydroxymetronidazole [cytosol] => 2-Hydroxymetronidazole [periplasm]

36. 2-Hydroxymetronidazole diffusion extracellular to periplasm (2OH_MTZtex)
   2-Hydroxymetronidazole [extracellular space] <=> 2-Hydroxymetronidazole [periplasm]

37. (3,4-dihydroxyphenyl)acetate diffusion extracellular to periplasm (34DHPHAtex)
   (3,4-dihydroxyphenyl)acetate [extracellular space] <=> (3,4-dihydroxyphenyl)acetate [periplasm]

38. (3,4-dihydroxyphenyl)acetate transport in via proton symport reversible, periplasmatic (34DHPHAt2rpp)
   (3,4-dihydroxyphenyl)acetate [periplasm] + proton [periplasm] <=> (3,4-dihydroxyphenyl)acetate [cytosol] + proton [cytosol]

39. L-dopa diffusion extracellular to periplasm (34DHPHEtex)
   L-dopa [extracellular space] <=> L-dopa [periplasm]

40. L-Dopa/Dopamine antiport, periplasmatic (DOPA34DHPHEtpp)
   L-dopa [periplasm] + Dopamine [cytosol] <=> L-dopa [cytosol] + Dopamine [periplasm]

41. Dopamine diffusion extracellular to periplasm (DOPAtex)
   Dopamine [extracellular space] <=> Dopamine [periplasm]

42. 3-hydroxy S-ibuprofen-glucuronide diffusion extracellular to periplasm (3HIBUPGLU_Stex)
   3-hydroxy S-ibuprofen-glucuronide [extracellular space] <=> 3-hydroxy S-ibuprofen-glucuronide [periplasm]

43. Glucuronate transport in via proton symport (in),3-hydroxy S-ibuprofen-glucuronide, periplasmatic (3HIBUPGLU_St2pp)
   3-hydroxy S-ibuprofen-glucuronide [periplasm] + proton [periplasm] => 3-hydroxy S-ibuprofen-glucuronide [cytosol] + proton [cytosol]

44. beta-glucuronidase reaction product export,3-hydroxy S-ibuprofen, periplasmatic (3HIBUP_Stepp)
   3-hydroxy S-ibuprofen [cytosol] => 3-hydroxy S-ibuprofen [periplasm]

45. 3-hydroxy S-ibuprofen diffusion extracellular to periplasm (3HIBUP_Stex)
   3-hydroxy S-ibuprofen [extracellular space] <=> 3-hydroxy S-ibuprofen [periplasm]

46. 3-Hydroxyphenylacetate diffusion extracellular to periplasm (3HPHACtex)
   3-Hydroxyphenylacetate [extracellular space] <=> 3-Hydroxyphenylacetate [periplasm]

47. 3-Hydroxyphenylacetate transport in via proton symport reversible, periplasmatic (33HPHACt2rpp)
   3-Hydroxyphenylacetate [periplasm] + proton [periplasm] <=> 3-Hydroxyphenylacetate [cytosol] + proton [cytosol]

48. beta-glucuronidase reaction product export 3-methoxy-acetaminophen, periplasmatic (3MEACMPtepp)
   3-methoxy-acetaminophen [cytosol] => 3-methoxy-acetaminophen [periplasm]

49. 3-methoxy-acetaminophen diffusion extracellular to periplasm (3MEACMPtex)
   3-methoxy-acetaminophen [extracellular space] <=> 3-methoxy-acetaminophen [periplasm]

50. 3-Hydroxy Carbamazepine Glucuronide diffusion extracellular to periplasm (3OH_CBZ_GLCtex)
   3-Hydroxy Carbamazepine Glucuronide [extracellular space] <=> 3-Hydroxy Carbamazepine Glucuronide [periplasm]

51. Glucuronate transport in via proton symport 3-Hydroxy Carbamazepine Glucuronide, periplasmatic (3OH_CBZ_GLCt2pp)
   3-Hydroxy Carbamazepine Glucuronide [periplasm] + proton [periplasm] => 3-Hydroxy Carbamazepine Glucuronide [cytosol] + proton [cytosol]

52. beta-glucuronidase reaction product export 3-Hydroxycarbamazepine, periplasmatic (3OH_CBZtepp)
   3-Hydroxycarbamazepine [cytosol] => 3-Hydroxycarbamazepine [periplasm]

53. 3-Hydroxycarbamazepine diffusion extracellular to periplasm (3OH_CBZtex)
   3-Hydroxycarbamazepine [extracellular space] <=> 3-Hydroxycarbamazepine [periplasm]

54. 3-Hydroxydesloratadine Glucuronide diffusion extracellular to periplasm (3OH_DLOR_GLCtex)
   3-Hydroxydesloratadine Glucuronide [extracellular space] <=> 3-Hydroxydesloratadine Glucuronide [periplasm]

55. Glucuronate transport in via proton symport 3-Hydroxydesloratadine Glucuronide, periplasmatic (3OH_DLOR_GLCt2pp)
   3-Hydroxydesloratadine Glucuronide [periplasm] + proton [periplasm] => 3-Hydroxydesloratadine Glucuronide [cytosol] + proton [cytosol]

56. beta-glucuronidase reaction product export 3-Hydroxydesloratadine, periplasmatic (3OH_DLORtepp)
   3-Hydroxydesloratadine [cytosol] => 3-Hydroxydesloratadine [periplasm]

57. 3-Hydroxydesloratadine diffusion extracellular to periplasm (3OH_DLORtex)
   3-Hydroxydesloratadine [extracellular space] <=> 3-Hydroxydesloratadine [periplasm]

58. 3-Hydroxy N-Desethylamiodarone Glucuronide (3-Hydroxy_MDEA_Glc) (M15) diffusion extracellular to periplasm (3OH_MDEA_GLCtex)
   3-Hydroxy N-Desethylamiodarone Glucuronide (3-Hydroxy_MDEA_Glc) (M15) [extracellular space] <=> 3-Hydroxy N-Desethylamiodarone Glucuronide (3-Hydroxy_MDEA_Glc) (M15) [periplasm]

59. Glucuronate transport in via proton symport 3-Hydroxy N-Desethylamiodarone Glucuronide (3-Hydroxy_MDEA_Glc) (M15), periplasmatic (3OH_MDEA_GLCt2pp)
   3-Hydroxy N-Desethylamiodarone Glucuronide (3-Hydroxy_MDEA_Glc) (M15) [periplasm] + proton [periplasm] => 3-Hydroxy N-Desethylamiodarone Glucuronide (3-Hydroxy_MDEA_Glc) (M15) [cytosol] + proton [cytosol]

60. beta-glucuronidase reaction product export 3-Hydroxy N-Desethylamiodarone (3-Hydroxy_MDEA) (M8), periplasmatic (3OH_MDEAtepp)
   3-Hydroxy N-Desethylamiodarone (3-Hydroxy_MDEA) (M8) [cytosol] => 3-Hydroxy N-Desethylamiodarone (3-Hydroxy_MDEA) (M8) [periplasm]

61. 3-Hydroxy N-Desethylamiodarone (3-Hydroxy_MDEA) (M8) diffusion extracellular to periplasm (3OH_MDEAtex)
   3-Hydroxy N-Desethylamiodarone (3-Hydroxy_MDEA) (M8) [extracellular space] <=> 3-Hydroxy N-Desethylamiodarone (3-Hydroxy_MDEA) (M8) [periplasm]

62. 3-Hydroxymorphinan O-Glucuronide diffusion extracellular to periplasm (3OH_MXN_GLCtex)
   3-Hydroxymorphinan O-Glucuronide [extracellular space] <=> 3-Hydroxymorphinan O-Glucuronide [periplasm]

63. Glucuronate transport in via proton symport 3-Hydroxymorphinan O-Glucuronide, periplasmatic (3OH_MXN_GLCt2pp)
   3-Hydroxymorphinan O-Glucuronide [periplasm] + proton [periplasm] => 3-Hydroxymorphinan O-Glucuronide [cytosol] + proton [cytosol]

64. beta-glucuronidase reaction product export 3-Hydroxymorphinan, periplasmatic (3OH_MXNtepp)
   3-Hydroxymorphinan [cytosol] => 3-Hydroxymorphinan [periplasm]

65. 3-Hydroxymorphinan diffusion extracellular to periplasm (3OH_MXNtex)
   3-Hydroxymorphinan [extracellular space] <=> 3-Hydroxymorphinan [periplasm]

66. 4-Aminobutanoate diffusion extracellular to periplasm (4ABUTtex)
   4-Aminobutanoate [extracellular space] <=> 4-Aminobutanoate [periplasm]

67. 4-aminobutyrate reversible transport in via proton symport, irreversible, periplasmatic (ABUTt2pp)
   4-Aminobutanoate [periplasm] + proton [periplasm] => 4-Aminobutanoate [cytosol] + proton [cytosol]

68. 4-aminobutyrate/glutamate antiport, periplasmatic (GLUABUTt7pp)
   4-Aminobutanoate [cytosol] + L-glutamate [periplasm] <=> 4-Aminobutanoate [periplasm] + L-glutamate [cytosol]

69. 4-Aminobenzoate diffusion extracellular to periplasm (4ABZtex)
   4-Aminobenzoate [extracellular space] <=> 4-Aminobenzoate [periplasm]

70. 4-aminobenzoic acid transport via proton symport, periplasmatic (4ABZt2pp)
   4-Aminobenzoate [periplasm] + proton [periplasm] => 4-Aminobenzoate [cytosol] + proton [cytosol]

71. 4-Dehydroxytempol 1-O-Glucuronide diffusion extracellular to periplasm (4DH_TPNO_1GLCtex)
   4-Dehydroxytempol 1-O-Glucuronide [extracellular space] <=> 4-Dehydroxytempol 1-O-Glucuronide [periplasm]

72. Glucuronate transport in via proton symport 4-Dehydroxytempol 1-O-Glucuronide, periplasmatic (4DH_TPNO_1GLCt2pp)
   4-Dehydroxytempol 1-O-Glucuronide [periplasm] + proton [periplasm] => 4-Dehydroxytempol 1-O-Glucuronide [cytosol] + proton [cytosol]

73. beta-glucuronidase reaction product export 4-Dehydroxytempol, periplasmatic (4DH_TPNOtepp)
   4-Dehydroxytempol [cytosol] => 4-Dehydroxytempol [periplasm]

74. 4-Dehydroxytempol diffusion extracellular to periplasm (4DH_TPNOtex)
   4-Dehydroxytempol [extracellular space] <=> 4-Dehydroxytempol [periplasm]

75. 4-OH-midazolam-glucuronide diffusion extracellular to periplasm (4HMDGLUCtex)
   4-OH-midazolam-glucuronide [extracellular space] <=> 4-OH-midazolam-glucuronide [periplasm]

76. Glucuronate transport in via proton symport 4-OH-midazolam-glucuronide, periplasmatic (4HMDGLUCt2pp)
   4-OH-midazolam-glucuronide [periplasm] + proton [periplasm] => 4-OH-midazolam-glucuronide [cytosol] + proton [cytosol]

77. (4-hydroxyphenyl)acetaldehyde diffusion extracellular to periplasm (4HOXPACDtex)
   (4-hydroxyphenyl)acetaldehyde [extracellular space] <=> (4-hydroxyphenyl)acetaldehyde [periplasm]

78. (4-hydroxyphenyl)acetaldehyde transport in via proton symport reversible, periplasmatic (4HOXPACDt2rpp)
   (4-hydroxyphenyl)acetaldehyde [periplasm] + proton [periplasm] <=> (4-hydroxyphenyl)acetaldehyde [cytosol] + proton [cytosol]

79. beta-glucuronidase reaction product export 4-OH-midazolam, periplasmatic (4OHMDZtepp)
   4-OH-midazolam [cytosol] => 4-OH-midazolam [periplasm]

80. 4-OH-midazolam diffusion extracellular to periplasm (4OHMDZtex)
   4-OH-midazolam [extracellular space] <=> 4-OH-midazolam [periplasm]

81. 4-Hydroxydiclofenac Glucuronide diffusion extracellular to periplasm (4OH_DCF_GLCtex)
   4-Hydroxydiclofenac Glucuronide [extracellular space] <=> 4-Hydroxydiclofenac Glucuronide [periplasm]

82. Glucuronate transport in via proton symport 4-Hydroxydiclofenac Glucuronide, periplasmatic (4OH_DCF_GLCt2pp)
   4-Hydroxydiclofenac Glucuronide [periplasm] + proton [periplasm] => 4-Hydroxydiclofenac Glucuronide [cytosol] + proton [cytosol]

83. beta-glucuronidase reaction product export 4-Hydroxydiclofenac, periplasmatic (4OH_DCFtepp)
   4-Hydroxydiclofenac [cytosol] => 4-Hydroxydiclofenac [periplasm]

84. 4-Hydroxydiclofenac diffusion extracellular to periplasm (4OH_DCFtex)
   4-Hydroxydiclofenac [extracellular space] <=> 4-Hydroxydiclofenac [periplasm]

85. 4-Hydroxybenzyl Ketoprofen Glucuronide diffusion extracellular to periplasm (4OH_KP_GLCtex)
   4-Hydroxybenzyl Ketoprofen Glucuronide [extracellular space] <=> 4-Hydroxybenzyl Ketoprofen Glucuronide [periplasm]

86. Glucuronate transport in via proton symport 4-Hydroxybenzyl Ketoprofen Glucuronide, periplasmatic (4OH_KP_GLCt2pp)
   4-Hydroxybenzyl Ketoprofen Glucuronide [periplasm] + proton [periplasm] => 4-Hydroxybenzyl Ketoprofen Glucuronide [cytosol] + proton [cytosol]

87. beta-glucuronidase reaction product export 4-Hydroxybenzyl Ketoprofen, periplasmatic (4OH_KPtepp)
   4-Hydroxybenzyl Ketoprofen [cytosol] => 4-Hydroxybenzyl Ketoprofen [periplasm]

88. 4-Hydroxybenzyl Ketoprofen diffusion extracellular to periplasm (4OH_KPtex)
   4-Hydroxybenzyl Ketoprofen [extracellular space] <=> 4-Hydroxybenzyl Ketoprofen [periplasm]

89. 4-Hydroxy Levamisole Glucuronide diffusion extracellular to periplasm (4OH_LEVOLE_GLCtex)
   4-Hydroxy Levamisole Glucuronide [extracellular space] <=> 4-Hydroxy Levamisole Glucuronide [periplasm]

90. Glucuronate transport in via proton symport 4-Hydroxy Levamisole Glucuronide, periplasmatic (4OH_LEVOLE_GLCt2pp)
   4-Hydroxy Levamisole Glucuronide [periplasm] + proton [periplasm] => 4-Hydroxy Levamisole Glucuronide [cytosol] + proton [cytosol]

91. beta-glucuronidase reaction product export 4-Hydroxy Levamisole (M1), periplasmatic (4OH_LEVOLEtepp)
   4-Hydroxy Levamisole (M1) [cytosol] => 4-Hydroxy Levamisole (M1) [periplasm]

92. 4-Hydroxy Levamisole (M1) diffusion extracellular to periplasm (4OH_LEVOLEtex)
   4-Hydroxy Levamisole (M1) [extracellular space] <=> 4-Hydroxy Levamisole (M1) [periplasm]

93. 4-Hydroxymethamphetamine Glucuronide diffusion extracellular to periplasm (4OH_METH_GLCtex)
   4-Hydroxymethamphetamine Glucuronide [extracellular space] <=> 4-Hydroxymethamphetamine Glucuronide [periplasm]

94. Glucuronate transport in via proton symport 4-Hydroxymethamphetamine Glucuronide, periplasmatic (4OH_METH_GLCt2pp)
   4-Hydroxymethamphetamine Glucuronide [periplasm] + proton [periplasm] => 4-Hydroxymethamphetamine Glucuronide [cytosol] + proton [cytosol]

95. beta-glucuronidase reaction product export 4-Hydroxymethamphetamine, periplasmatic (4OH_METHtepp)
   4-Hydroxymethamphetamine [cytosol] => 4-Hydroxymethamphetamine [periplasm]

96. 4-Hydroxymethamphetamine diffusion extracellular to periplasm (4OH_METHtex)
   4-Hydroxymethamphetamine [extracellular space] <=> 4-Hydroxymethamphetamine [periplasm]

97. 4-Hydroxypropranolol Glucuronide diffusion extracellular to periplasm (4OH_PROPL_GLCtex)
   4-Hydroxypropranolol Glucuronide [extracellular space] <=> 4-Hydroxypropranolol Glucuronide [periplasm]

98. Glucuronate transport in via proton symport 4-Hydroxypropranolol Glucuronide, periplasmatic (4OH_PROPL_GLCt2pp)
   4-Hydroxypropranolol Glucuronide [periplasm] + proton [periplasm] => 4-Hydroxypropranolol Glucuronide [cytosol] + proton [cytosol]

99. beta-glucuronidase reaction product export 4-Hydroxypropanolol, periplasmatic (4OH_PROPLtepp)
   4-Hydroxypropanolol [cytosol] => 4-Hydroxypropanolol [periplasm]

100. 4-Hydroxypropanolol diffusion extracellular to periplasm (4OH_PROPLtex)
   4-Hydroxypropanolol [extracellular space] <=> 4-Hydroxypropanolol [periplasm]

101. 4-Hydroxy Triazolam Glucuronide diffusion extracellular to periplasm (4OH_TRZ_GLCtex)
   4-Hydroxy Triazolam Glucuronide [extracellular space] <=> 4-Hydroxy Triazolam Glucuronide [periplasm]

102. Glucuronate transport in via proton symport 4-Hydroxy Triazolam Glucuronide, periplasmatic (4OH_TRZ_GLCt2pp)
   4-Hydroxy Triazolam Glucuronide [periplasm] + proton [periplasm] => 4-Hydroxy Triazolam Glucuronide [cytosol] + proton [cytosol]

103. beta-glucuronidase reaction product export 4-Hydroxytriazolam, periplasmatic (4OH_TRZtepp)
   4-Hydroxytriazolam [cytosol] => 4-Hydroxytriazolam [periplasm]

104. 4-Hydroxytriazolam diffusion extracellular to periplasm (4OH_TRZtex)
   4-Hydroxytriazolam [extracellular space] <=> 4-Hydroxytriazolam [periplasm]

105. 4-Hydroxyvoriconazole Glucuronide diffusion extracellular to periplasm (4OH_VCZ_GLCtex)
   4-Hydroxyvoriconazole Glucuronide [extracellular space] <=> 4-Hydroxyvoriconazole Glucuronide [periplasm]

106. Glucuronate transport in via proton symport 4-Hydroxyvoriconazole Glucuronide, periplasmatic (4OH_VCZ_GLCt2pp)
   4-Hydroxyvoriconazole Glucuronide [periplasm] + proton [periplasm] => 4-Hydroxyvoriconazole Glucuronide [cytosol] + proton [cytosol]

107. beta-glucuronidase reaction product export 4-Hydroxyvoriconazole, periplasmatic (4OH_VCZtepp)
   4-Hydroxyvoriconazole [cytosol] => 4-Hydroxyvoriconazole [periplasm]

108. 4-Hydroxyvoriconazole diffusion extracellular to periplasm (4OH_VCZtex)
   4-Hydroxyvoriconazole [extracellular space] <=> 4-Hydroxyvoriconazole [periplasm]

109. 5-Fluorouracil diffusion extracellular to periplasm (5FURAtex)
   5-Fluorouracil [extracellular space] <=> 5-Fluorouracil [periplasm]

110. 5-Fluorouracil transport via Faciliated Diffusion, periplasmatic (5FURAtpp)
   5-Fluorouracil [periplasm] <=> 5-Fluorouracil [cytosol]

111. 5-Methyltetrahydrofolate diffusion extracellular to periplasm (5MTHFtex)
   5-Methyltetrahydrofolate [extracellular space] <=> 5-Methyltetrahydrofolate [periplasm]

112. 5-hydroxy-fluvastatin-glucuronide diffusion extracellular to periplasm (5OHFVSGLUtex)
   5-hydroxy-fluvastatin-glucuronide [extracellular space] <=> 5-hydroxy-fluvastatin-glucuronide [periplasm]

113. Glucuronate transport in via proton symport 5-hydroxy-fluvastatin-glucuronide, periplasmatic (5OHFVSGLUt2pp)
   5-hydroxy-fluvastatin-glucuronide [periplasm] + proton [periplasm] => 5-hydroxy-fluvastatin-glucuronide [cytosol] + proton [cytosol]

114. beta-glucuronidase reaction product export 5-hydroxy-fluvastatin, periplasmatic (5OHFVStepp)
   5-hydroxy-fluvastatin [cytosol] => 5-hydroxy-fluvastatin [periplasm]

115. 5-hydroxy-fluvastatin diffusion extracellular to periplasm (5OHFVStex)
   5-hydroxy-fluvastatin [extracellular space] <=> 5-hydroxy-fluvastatin [periplasm]

116. 5-Hydroxy-Sulfapyridine-O-Glucuronide diffusion extracellular to periplasm (5OH_SULFP_GLCtex)
   5-Hydroxy-Sulfapyridine-O-Glucuronide [extracellular space] <=> 5-Hydroxy-Sulfapyridine-O-Glucuronide [periplasm]

117. Glucuronate transport in via proton symport 5-Hydroxy-Sulfapyridine-O-Glucuronide, periplasmatic (5OH_SULFP_GLCt2pp)
   5-Hydroxy-Sulfapyridine-O-Glucuronide [periplasm] + proton [periplasm] => 5-Hydroxy-Sulfapyridine-O-Glucuronide [cytosol] + proton [cytosol]

118. beta-glucuronidase reaction product export 5-Hydroxy-Sulfapyridine, periplasmatic (5OH_SULFPtepp)
   5-Hydroxy-Sulfapyridine [cytosol] => 5-Hydroxy-Sulfapyridine [periplasm]

119. 5-Hydroxy-Sulfapyridine diffusion extracellular to periplasm (5OH_SULFPtex)
   5-Hydroxy-Sulfapyridine [extracellular space] <=> 5-Hydroxy-Sulfapyridine [periplasm]

120. 6-beta-OH-gliclazide-glucuronide diffusion extracellular to periplasm (6BHGLZGLCtex)
   6-beta-OH-gliclazide-glucuronide [extracellular space] <=> 6-beta-OH-gliclazide-glucuronide [periplasm]

121. Glucuronate transport in via proton symport 6-beta-OH-gliclazide-glucuronide, periplasmatic (6BHGLZGLCt2pp)
   6-beta-OH-gliclazide-glucuronide [periplasm] + proton [periplasm] => 6-beta-OH-gliclazide-glucuronide [cytosol] + proton [cytosol]

122. beta-glucuronidase reaction product export 6-beta-OH-gliclazide, periplasmatic (6BHGLZtepp)
   6-beta-OH-gliclazide [cytosol] => 6-beta-OH-gliclazide [periplasm]

123. 6-beta-OH-gliclazide diffusion extracellular to periplasm (6BHGLZtex)
   6-beta-OH-gliclazide [extracellular space] <=> 6-beta-OH-gliclazide [periplasm]

124. 6-hydroxy-fluvastatin-glucuronide diffusion extracellular to periplasm (6OHFVSGLUtex)
   6-hydroxy-fluvastatin-glucuronide [extracellular space] <=> 6-hydroxy-fluvastatin-glucuronide [periplasm]

125. Glucuronate transport in via proton symport 6-hydroxy-fluvastatin-glucuronide, periplasmatic (6OHFVSGLUt2pp)
   6-hydroxy-fluvastatin-glucuronide [periplasm] + proton [periplasm] => 6-hydroxy-fluvastatin-glucuronide [cytosol] + proton [cytosol]

126. beta-glucuronidase reaction product export 6-hydroxy-fluvastatin, periplasmatic (6OHFVStepp)
   6-hydroxy-fluvastatin [cytosol] => 6-hydroxy-fluvastatin [periplasm]

127. 6-hydroxy-fluvastatin diffusion extracellular to periplasm (6OHFVStex)
   6-hydroxy-fluvastatin [extracellular space] <=> 6-hydroxy-fluvastatin [periplasm]

128. 7-Aminoclonazepam diffusion extracellular to periplasm (7A_CZPtex)
   7-Aminoclonazepam [extracellular space] <=> 7-Aminoclonazepam [periplasm]

129. 7-beta-OH-gliclazide-glucuronide diffusion extracellular to periplasm (7BHGLZGLCtex)
   7-beta-OH-gliclazide-glucuronide [extracellular space] <=> 7-beta-OH-gliclazide-glucuronide [periplasm]

130. Glucuronate transport in via proton symport (in),7-beta-OH-gliclazide-glucuronide, periplasmatic (7BHGLZGLCt2pp)
   7-beta-OH-gliclazide-glucuronide [periplasm] + proton [periplasm] => 7-beta-OH-gliclazide-glucuronide [cytosol] + proton [cytosol]

131. beta-glucuronidase reaction product export,7-beta-OH-gliclazide, periplasmatic (7BHGLZtepp)
   7-beta-OH-gliclazide [cytosol] => 7-beta-OH-gliclazide [periplasm]

132. 7-beta-OH-gliclazide diffusion extracellular to periplasm (7BHGLZtex)
   7-beta-OH-gliclazide [extracellular space] <=> 7-beta-OH-gliclazide [periplasm]

133. 7-Dehydrochenodeoxycholate diffusion extracellular to periplasm (7DHCDCHOLtex)
   7-Dehydrochenodeoxycholate [extracellular space] <=> 7-Dehydrochenodeoxycholate [periplasm]

134. 3alpha,12alpha-Dihydroxy-7-oxo-5beta-cholanate diffusion extracellular to periplasm (7OCHOLATEtex)
   3alpha,12alpha-Dihydroxy-7-oxo-5beta-cholanate [extracellular space] <=> 3alpha,12alpha-Dihydroxy-7-oxo-5beta-cholanate [periplasm]

135. Bile acid transport, 7-Dehydrocholate, periplasmatic (BIACt4pp)
   3alpha,12alpha-Dihydroxy-7-oxo-5beta-cholanate [periplasm] + proton [periplasm] <=> 3alpha,12alpha-Dihydroxy-7-oxo-5beta-cholanate [cytosol] + proton [cytosol]

136. 7-hydroxy-Efavirenz Glucuronide diffusion extracellular to periplasm (7OH_EFV_GLCtex)
   7-hydroxy-Efavirenz Glucuronide [extracellular space] <=> 7-hydroxy-Efavirenz Glucuronide [periplasm]

137. Glucuronate transport in via proton symport 7-hydroxy-Efavirenz Glucuronide, periplasmatic (7OH_EFV_GLCt2pp)
   7-hydroxy-Efavirenz Glucuronide [periplasm] + proton [periplasm] => 7-hydroxy-Efavirenz Glucuronide [cytosol] + proton [cytosol]

138. beta-glucuronidase reaction product export 7-hydroxy-Efavirenz, periplasmatic (7OH_EFVtepp)
   7-hydroxy-Efavirenz [cytosol] => 7-hydroxy-Efavirenz [periplasm]

139. 7-hydroxy-Efavirenz diffusion extracellular to periplasm (7OH_EFVtex)
   7-hydroxy-Efavirenz [extracellular space] <=> 7-hydroxy-Efavirenz [periplasm]

140. 8,14-Dihydroxyefavirenz Glucuronide diffusion extracellular to periplasm (814DIOH_EFV_GLCtex)
   8,14-Dihydroxyefavirenz Glucuronide [extracellular space] <=> 8,14-Dihydroxyefavirenz Glucuronide [periplasm]

141. Glucuronate transport in via proton symport 8 14-Dihydroxyefavirenz Glucuronide, periplasmatic (814DIOH_EFV_GLCt2pp)
   8,14-Dihydroxyefavirenz Glucuronide [periplasm] + proton [periplasm] => 8,14-Dihydroxyefavirenz Glucuronide [cytosol] + proton [cytosol]

142. beta-glucuronidase reaction product export 8 14-Dihydroxyefavirenz, periplasmatic (814DIOH_EFVtepp)
   8,14-Dihydroxyefavirenz [cytosol] => 8,14-Dihydroxyefavirenz [periplasm]

143. 8,14-Dihydroxyefavirenz diffusion extracellular to periplasm (814DIOH_EFVtex)
   8,14-Dihydroxyefavirenz [extracellular space] <=> 8,14-Dihydroxyefavirenz [periplasm]

144. 8-hydroxy-Efavirenz Glucuronide diffusion extracellular to periplasm (8OH_EFV_GLCtex)
   8-hydroxy-Efavirenz Glucuronide [extracellular space] <=> 8-hydroxy-Efavirenz Glucuronide [periplasm]

145. Glucuronate transport in via proton symport 8-hydroxy-Efavirenz Glucuronide, periplasmatic (8OH_EFV_GLCt2pp)
   8-hydroxy-Efavirenz Glucuronide [periplasm] + proton [periplasm] => 8-hydroxy-Efavirenz Glucuronide [cytosol] + proton [cytosol]

146. beta-glucuronidase reaction product export 8-hydroxy-Efavirenz, periplasmatic (8OH_EFVtepp)
   8-hydroxy-Efavirenz [cytosol] => 8-hydroxy-Efavirenz [periplasm]

147. 8-hydroxy-Efavirenz diffusion extracellular to periplasm (8OH_EFVtex)
   8-hydroxy-Efavirenz [extracellular space] <=> 8-hydroxy-Efavirenz [periplasm]

148. acetaldehyde diffusion extracellular to periplasm (ACALDtex)
   Acetaldehyde [extracellular space] <=> Acetaldehyde [periplasm]

149. Acetaldehyde Reversible Transport, periplasmatic (ACALDtpp)
   Acetaldehyde [periplasm] <=> Acetaldehyde [cytosol]

150. N-acetyl-D-glucosamine diffusion extracellular to periplasm (ACGAMtex)
   N-acetyl-D-glucosamine [extracellular space] <=> N-acetyl-D-glucosamine [periplasm]

151. N-Acetyl-D-glucosamine transport via PEP:Pyr PTS, periplasmatic (ACGAptspp)
   N-acetyl-D-glucosamine [periplasm] + Phosphoenolpyruvate [cytosol] => N-acetyl-D-glucosamine 6-phosphate(2-) [cytosol] + Pyruvate [cytosol]

152. Acetaminophen glucuronide diffusion extracellular to periplasm (ACMPGLUtex)
   Acetaminophen glucuronide [extracellular space] <=> Acetaminophen glucuronide [periplasm]

153. Glucuronate transport in via proton symport Acetaminophen glucuronide, periplasmatic (ACMPGLUt2pp)
   Acetaminophen glucuronide [periplasm] + proton [periplasm] => Acetaminophen glucuronide [cytosol] + proton [cytosol]

154. Acetaminophen Glucuronide diffusion extracellular to periplasm (ACMP_GLCtex)
   Acetaminophen Glucuronide [extracellular space] <=> Acetaminophen Glucuronide [periplasm]

155. Glucuronate transport in via proton symport Acetaminophen Glucuronide, periplasmatic (ACMP_GLCt2pp)
   Acetaminophen Glucuronide [periplasm] + proton [periplasm] => Acetaminophen Glucuronide [cytosol] + proton [cytosol]

156. beta-glucuronidase reaction product export Acetaminophen, periplasmatic (ACMPtepp)
   acetaminophen/ paracetamol [cytosol] => acetaminophen/ paracetamol [periplasm]

157. acetaminophen/ paracetamol diffusion extracellular to periplasm (ACMPtex)
   acetaminophen/ paracetamol [extracellular space] <=> acetaminophen/ paracetamol [periplasm]

158. Acetyl 4-Aminobenzoylglycine Glucuronide diffusion extracellular to periplasm (AC_AMN_B_GLY_GLCtex)
   Acetyl 4-Aminobenzoylglycine Glucuronide [extracellular space] <=> Acetyl 4-Aminobenzoylglycine Glucuronide [periplasm]

159. Glucuronate transport in via proton symport Acetyl 4-Aminobenzoylglycine Glucuronide, periplasmatic (AC_AMN_B_GLY_GLCt2pp)
   Acetyl 4-Aminobenzoylglycine Glucuronide [periplasm] + proton [periplasm] => Acetyl 4-Aminobenzoylglycine Glucuronide [cytosol] + proton [cytosol]

160. beta-glucuronidase reaction product export Acetyl 4-Aminobenzoylglycine, periplasmatic (AC_AMN_B_GLYtepp)
   Acetyl 4-Aminobenzoylglycine [cytosol] => Acetyl 4-Aminobenzoylglycine [periplasm]

161. Acetyl 4-Aminobenzoylglycine diffusion extracellular to periplasm (AC_AMN_B_GLYtex)
   Acetyl 4-Aminobenzoylglycine [extracellular space] <=> Acetyl 4-Aminobenzoylglycine [periplasm]

162. acetate diffusion extracellular to periplasm (ACtex)
   Acetate [extracellular space] <=> Acetate [periplasm]

163. acetate transporter, periplasmatic (ACtrpp)
   Acetate [periplasm] <=> Acetate [cytosol]

164. Adenosine diffusion extracellular to periplasm (ADNtex)
   Adenosine [extracellular space] <=> Adenosine [periplasm]

165. Adenosine Transport Cnt3, periplasmatic (ADNCNT3tcpp)
   Adenosine [periplasm] + proton [periplasm] <=> Adenosine [cytosol] + proton [cytosol]

166. Adenosylcobalamin diffusion extracellular to periplasm (ADOCBLtex)
   Adenosylcobalamin [extracellular space] <=> Adenosylcobalamin [periplasm]

167. Adenosylcobalamin transport via ABC system, periplasmatic (ADOCBLabcpp)
   Adenosylcobalamin [periplasm] + ATP [cytosol] + Water [cytosol] => Adenosylcobalamin [cytosol] + ADP [cytosol] + proton [cytosol] + hydrogenphosphate [cytosol]

168. Release of B12 by SIMPle Diffusion, periplasmatic (CBLTDepp)
   Adenosylcobalamin [cytosol] => Adenosylcobalamin [periplasm]

169. 2-Oxoglutarate diffusion extracellular to periplasm (AKGtex)
   2-Oxoglutarate [extracellular space] <=> 2-Oxoglutarate [periplasm]

170. 2-oxoglutarate reversible transport via symport, periplasmatic (AKGt2rpp)
   2-Oxoglutarate [periplasm] + proton [periplasm] <=> 2-Oxoglutarate [cytosol] + proton [cytosol]

171. L-alanyl-L-aspartate diffusion extracellular to periplasm (ALAASPtex)
   L-alanyl-L-aspartate [extracellular space] <=> L-alanyl-L-aspartate [periplasm]

172. L-alanyl-L-aspartate transport via ABC system, periplasmatic (ALAASPabcpp)
   L-alanyl-L-aspartate [periplasm] + ATP [cytosol] + Water [cytosol] => ADP [cytosol] + L-alanyl-L-aspartate [cytosol] + proton [cytosol] + hydrogenphosphate [cytosol]

173. L-alanyl-L-glutamine diffusion extracellular to periplasm (ALAGLNtex)
   L-alanyl-L-glutamine [extracellular space] <=> L-alanyl-L-glutamine [periplasm]

174. L-alanyl-L-glutamine transport via ABC system, periplasmatic (ALAGLNabcpp)
   L-alanyl-L-glutamine [periplasm] + ATP [cytosol] + Water [cytosol] => ADP [cytosol] + L-alanyl-L-glutamine [cytosol] + proton [cytosol] + hydrogenphosphate [cytosol]

175. L-alanyl-L-glutamate diffusion extracellular to periplasm (ALAGLUtex)
   L-alanyl-L-glutamate [extracellular space] <=> L-alanyl-L-glutamate [periplasm]

176. L-alanyl-L-glutamate transport via ABC system, periplasmatic (ALAGLUabcpp)
   L-alanyl-L-glutamate [periplasm] + ATP [cytosol] + Water [cytosol] => ADP [cytosol] + L-alanyl-L-glutamate [cytosol] + proton [cytosol] + hydrogenphosphate [cytosol]